One subsystem of KBase model GCF_000961095.1, a genome-scale metabolic model of Paenibacillus beijingensis: 4 reactions and 12 genes.
The model file names no subsystems; reactions are grouped by the subsystem or pathway that their identifiers have in BiGG, VMH, KEGG or MetaCyc, so a group may be only a fragment of its pathway.

- ATP + D-Lyxulose <=> ADP + H+ + D-Xylulose5-phosphate in the cytosol. ATP:D-xylulose 5-phosphotransferase (EC 2.7.1.17), encoded by VN24_RS02715 and VN24_RS05755 and VN24_RS06180.
- UTP + Glucose-1-phosphate <=> PPi + UDP-glucose in the cytosol. UTP:alpha-D-glucose-1-phosphate uridylyltransferase (EC 2.7.7.9), encoded by VN24_RS22000 and VN24_RS07350 and VN24_RS04300 and VN24_RS15545.
- ATP + L-Lyxulose <=> ADP + H+ + L-Xylulose 1-phosphate in the cytosol. ATP:L-xylulose 1-phosphotransferase (EC 2.7.1.5), encoded by VN24_RS18750.
- NADP + L-Lyxitol <=> NADPH + H+ + L-Arabinose in the cytosol. L-Arabitol:NADP+ 1-oxidoreductase (EC 1.1.1.21), encoded by VN24_RS01295 and VN24_RS18780 and VN24_RS01345 and VN24_RS08390.

Subsystem: Pentose and glucuronate interconversions